AGORA2 Cutibacterium acnes HL083PA1: Peptide metabolism
Organism: Cutibacterium acnes HL083PA1
18 reactions and 5 genes.

reaction | equation | compartment | EC | gene rule | PMID
Hydrolysis of L-alanyl-L-aspartate | L-alanyl-L-aspartate + Water <-> L-alanine + L-aspartate | cytosol | 3.4.11.23 | (HMPREF9585_RS03745 or HMPREF9585_RS07880) or HMPREF9585_RS08030 or (HMPREF9585_RS04085 or HMPREF9585_RS04080) or (HMPREF9585_RS04080 or HMPREF9585_RS04085) | -
Hydrolysis of L-alanyl-L-glutamine | L-alanyl-L-glutamine + Water <-> L-alanine + L-glutamine | cytosol | 3.4.11.23 | (HMPREF9585_RS07880 or HMPREF9585_RS03745) or HMPREF9585_RS08030 or (HMPREF9585_RS04085 or HMPREF9585_RS04080) or (HMPREF9585_RS04085 or HMPREF9585_RS04080) | -
Hydrolysis of L-alanyl-L-glutamate | L-alanyl-L-glutamate + Water <-> L-alanine + L-glutamate | cytosol | 3.4.11.23 | (HMPREF9585_RS07880 or HMPREF9585_RS03745) or HMPREF9585_RS08030 or (HMPREF9585_RS04085 or HMPREF9585_RS04080) or (HMPREF9585_RS04080 or HMPREF9585_RS04085) | -
Hydrolysis of L-alanylglycine | L-alanylglycine + Water <-> L-alanine + Glycine | cytosol | 3.4.11.23 | (HMPREF9585_RS07880 or HMPREF9585_RS03745) or HMPREF9585_RS08030 or (HMPREF9585_RS04080 or HMPREF9585_RS04085) or (HMPREF9585_RS04085 or HMPREF9585_RS04080) | -
Hydrolysis of L-alanyl-L-histidine | L-alanyl-L-histidine + Water <-> L-alanine + L-histidine | cytosol | 3.4.11.23 | (HMPREF9585_RS07880 or HMPREF9585_RS03745) or HMPREF9585_RS08030 or (HMPREF9585_RS04085 or HMPREF9585_RS04080) or (HMPREF9585_RS04080 or HMPREF9585_RS04085) | -
Hydrolysis of L-alanyl-L-leucine | L-alanyl-L-leucine + Water <-> L-alanine + L-leucine | cytosol | 3.4.11.23 | (HMPREF9585_RS07880 or HMPREF9585_RS03745) or HMPREF9585_RS08030 or (HMPREF9585_RS04085 or HMPREF9585_RS04080) or (HMPREF9585_RS04085 or HMPREF9585_RS04080) | -
Hydrolysis of L-alanyl-L-threonine | L-alanyl-L-threonine + Water <-> L-alanine + L-threonine | cytosol | 3.4.11.23 | (HMPREF9585_RS03745 or HMPREF9585_RS07880) or HMPREF9585_RS08030 or (HMPREF9585_RS04080 or HMPREF9585_RS04085) or (HMPREF9585_RS04080 or HMPREF9585_RS04085) | -
Hydrolysis of L-methionyl-L-alanine | Water + L-methionyl-L-alanine <-> L-alanine + L-methionine | cytosol | 3.4.11.23 | (HMPREF9585_RS03745 or HMPREF9585_RS07880) or HMPREF9585_RS08030 or (HMPREF9585_RS04085 or HMPREF9585_RS04080) or (HMPREF9585_RS04085 or HMPREF9585_RS04080) | -
Hydrolysis of Glycyl-L-methionine | Glycyl-L-methionine + Water <-> Glycine + L-methionine | cytosol | 3.4.11.23 | (HMPREF9585_RS03745 or HMPREF9585_RS07880) or HMPREF9585_RS08030 or (HMPREF9585_RS04080 or HMPREF9585_RS04085) or (HMPREF9585_RS04085 or HMPREF9585_RS04080) | -
Hydrolysis of Glycyl-L-asparagine | Glycyl-L-asparagine + Water <-> L-asparagine + Glycine | cytosol | 3.4.11.23 | (HMPREF9585_RS07880 or HMPREF9585_RS03745) or HMPREF9585_RS08030 or (HMPREF9585_RS04085 or HMPREF9585_RS04080) or (HMPREF9585_RS04085 or HMPREF9585_RS04080) | -
Hydrolysis of Glycyl-L-aspartate | Glycyl-L-aspartate + Water <-> L-aspartate + Glycine | cytosol | 3.4.11.23 | (HMPREF9585_RS03745 or HMPREF9585_RS07880) or HMPREF9585_RS08030 or (HMPREF9585_RS04085 or HMPREF9585_RS04080) or (HMPREF9585_RS04080 or HMPREF9585_RS04085) | -
Hydrolysis of Glycyl-L-glutamine | Glycyl-L-glutamine + Water <-> L-glutamine + Glycine | cytosol | 3.4.11.23 | (HMPREF9585_RS03745 or HMPREF9585_RS07880) or HMPREF9585_RS08030 or (HMPREF9585_RS04080 or HMPREF9585_RS04085) or (HMPREF9585_RS04080 or HMPREF9585_RS04085) | -
Hydrolysis of Glycyl-L-glutamate | Glycyl-L-glutamate + Water <-> L-glutamate + Glycine | cytosol | 3.4.11.23 | (HMPREF9585_RS03745 or HMPREF9585_RS07880) or HMPREF9585_RS08030 or (HMPREF9585_RS04080 or HMPREF9585_RS04085) or (HMPREF9585_RS04085 or HMPREF9585_RS04080) | -
Hydrolysis of Glycylleucine | Glycylleucine + Water <-> Glycine + L-leucine | cytosol | 3.4.11.2 | (HMPREF9585_RS03745 or HMPREF9585_RS07880) or HMPREF9585_RS08030 or (HMPREF9585_RS04085 or HMPREF9585_RS04080) or (HMPREF9585_RS04085 or HMPREF9585_RS04080) | -
Hydrolysis of Glycylphenylalanine | Glycylphenylalanine + Water <-> Glycine + L-phenylalanine | cytosol | 3.4.11.2 | (HMPREF9585_RS07880 or HMPREF9585_RS03745) or HMPREF9585_RS08030 or (HMPREF9585_RS04080 or HMPREF9585_RS04085) or (HMPREF9585_RS04085 or HMPREF9585_RS04080) | -
Hydrolysis of Prolylglycine | Glycylproline + Water <-> Glycine + L-proline | cytosol | 3.4.13.18 | (HMPREF9585_RS07880 or HMPREF9585_RS03745) or HMPREF9585_RS08030 or (HMPREF9585_RS04085 or HMPREF9585_RS04080) or (HMPREF9585_RS04085 or HMPREF9585_RS04080) | -
Hydrolysis of Glycyl-L-tyrosine | Glycyl-L-tyrosine + Water <-> Glycine + L-tyrosine | cytosol | 3.4.11.23 | (HMPREF9585_RS03745 or HMPREF9585_RS07880) or HMPREF9585_RS08030 or (HMPREF9585_RS04085 or HMPREF9585_RS04080) or (HMPREF9585_RS04085 or HMPREF9585_RS04080) | -
Gly-Cys aminopeptidase | Gly-Cys + Water -> L-cysteine + Glycine | cytosol | - | (HMPREF9585_RS03745 or HMPREF9585_RS07880) or HMPREF9585_RS08030 or (HMPREF9585_RS04085 or HMPREF9585_RS04080) or (HMPREF9585_RS04085 or HMPREF9585_RS04080) | -